Cardiolipin Biosynthesis CL(13:0/18:0/21:0/i-24:0) (SMP0622500)

Organism: Rattus norvegicus
Category: Metabolite Pathway / Metabolic
Propagated by homology from SMP0195509

Description
Cardiolipin (CL) is an important component of the inner mitochondrial membrane where it constitutes about 20% of the total lipid composition. It is essential for the optimal function of numerous enzymes that are involved in mitochondrial energy metabolism (Wikipedia). Cardiolipin biosynthesis occurs mainly in the mitochondria, but there also exists an alternative synthesis route for CDP-diacylglycerol that takes place in the endoplasmic reticulum. This second route may supplement this pathway. All membrane-localized enzymes are coloured dark green in the image. First, dihydroxyacetone phosphate (or glycerone phosphate) from glycolysis is used by the cytosolic enzyme glycerol-3-phosphate dehydrogenase [NAD(+)] to synthesize sn-glycerol 3-phosphate. Second, the mitochondrial outer membrane enzyme glycerol-3-phosphate acyltransferase esterifies an acyl-group to the sn-1 position of sn-glycerol 3-phosphate to form 1-acyl-sn-glycerol 3-phosphate (lysophosphatidic acid or LPA). Third, the enzyme 1-acyl-sn-glycerol-3-phosphate acyltransferase converts LPA into phosphatidic acid (PA or 1,2-diacyl-sn-glycerol 3-phosphate) by esterifying an acyl-group to the sn-2 position of the glycerol backbone. PA is then transferred to the inner mitochondrial membrane to continue cardiolipin synthesis. Fourth, magnesium-dependent phosphatidate cytidylyltransferase catalyzes the conversion of PA into CDP-diacylglycerol. Fifth, CDP-diacylglycerol--glycerol-3-phosphate 3-phosphatidyltransferase synthesizes phosphatidylglycerophosphate (PGP). Sixth, phosphatidylglycerophosphatase and protein-tyrosine phosphatase dephosphorylates PGP to form phosphatidylglycerol (PG). Last, cardiolipin synthase catalyzes the synthesis of cardiolipin by transferring a phosphatidyl group from a second CDP-diacylglycerol to PG. It requires a divalent metal cation cofactor.

References
PMID 15057822, PMID 22673903, PMID 15489334, PMID 15632090